Xylan Metabolism in an organism or community that the file does not name
Subsystem of SRR9274925.asm1 (Gibbons-Lab/2021_microbiome_course_data), a genome-scale metabolic model of an organism or community that the file does not name. It holds 4 reactions and 2 genes.
The model file names no subsystems; reactions are grouped by the subsystem or pathway that their identifiers have in BiGG, VMH, KEGG or MetaCyc, so a group may be only a fragment of its pathway.

1. Alpha-glucuronidase, de-branching xylan (GLCURS1)
   H2O + Xylan (4 backbone units, 1 glcur side chain) <=> D-Glucuronate + Xylotetraose  (cytosol)

2. Exo-xylosidase (XYLOS1)
   3 H2O + Xylotetraose <=> 4 D-Xylose  (cytosol)
   Genes: k141_33_39 or k141_41_45

3. Exo-xylosidase (XYLOS2)
   2 H2O + Xylotriose <=> 3 D-Xylose  (cytosol)
   Genes: k141_33_39 or k141_41_45

4. Exo-xylosidase (XYLOS3)
   H2O + Xylobiose <=> 2 D-Xylose  (cytosol)
   Genes: k141_33_39 or k141_41_45